One subsystem of iYL1228 strain model KP12773, a genome-scale metabolic model of Klebsiella pneumoniae strain KP12773: 9 reactions and 23 genes.

- Acetate + ATP C10H12N5O13P3 <-> Acetyl phosphate + ADP C10H12N5O10P2 in the cytosol. Acetate kinase (EC 2.7.2.1, 2.7.2.15), encoded by purT [KPN_02364] or ackA [KPN_02687] or tdcD [KPN_02293].
- Acetyl-CoA + Phosphate <-> Acetyl phosphate + Coenzyme A in the cytosol. Phosphotransacetylase (EC 2.3.1.8), encoded by eutI [KPN_02792] or pta [KPN_02688].
- Acetate + ATP C10H12N5O13P3 + Coenzyme A -> Acetyl-CoA + AMP C10H12N5O7P + Diphosphate in the cytosol. Acetyl-CoA synthetase (EC 6.2.1.1), encoded by acs [KPN_04478].
- Acetaldehyde + Coenzyme A + Nicotinamide adenine dinucleotide <-> Acetyl-CoA + H+ + Nicotinamide adenine dinucleotide - reduced in the cytosol. Acetaldehyde dehydrogenase (acetylating) (EC 1.2.1.10), encoded by adhE [KPN_02199] or mhpF [KPN_02118].
- Ethanol + Nicotinamide adenine dinucleotide <-> Acetaldehyde + H+ + Nicotinamide adenine dinucleotide - reduced in the cytosol. Alcohol dehydrogenase (ethanol) (EC 1.1.1.1, 1.1.1.71), encoded by adhE [KPN_02199] or adhP [KPN_01853] or KPN_01952.
- Citrate [extracellular space] + Sodium [extracellular space] -> Citrate [cytosol] + Sodium [cytosol]. Citrate transport via sodium symport, encoded by KPN_00033.
- D-Lactate + Nicotinamide adenine dinucleotide <-> H+ + Nicotinamide adenine dinucleotide - reduced + Pyruvate in the cytosol. D-lactate dehydrogenase (EC 1.1.1.28), encoded by ldhA [KPN_01449] or dld [KPN_02569].
- Coenzyme A + Pyruvate -> Acetyl-CoA + Formate in the cytosol. Pyruvate formate lyase (EC 2.3.1.54), encoded by (yfiD [KPN_02902] and pflA [KPN_00930]) or (pflB [KPN_00931] and pflA [KPN_00930]) or (yfiD [KPN_02902] and pflA [KPN_00930] and pflB [KPN_00931]).
- Formate + H+ -> CO2 + Hydrogen in the cytosol. Formate-hydrogen lyase, encoded by hycE [KPN_03058] and fdhF [KPN_04482] and hycF [KPN_03057] and hycB [KPN_03061] and hycC [KPN_03060] and hycG [KPN_03056] and hycD [KPN_03059].

Subsystem: Pyruvate Metabolism